Transport, extracellular in an organism or community that the file does not name
Subsystem of PS_utrecht_gapfilled_RCH2-N-Acetyl-D-glucosamine (NJPBioInfoProjects/bf768_final_project_psimiae_database), a genome-scale metabolic model of an organism or community that the file does not name. It holds 18 reactions and 6 genes.
The model file names no subsystems; reactions are grouped by the subsystem or pathway that their identifiers have in BiGG, VMH, KEGG or MetaCyc, so a group may be only a fragment of its pathway.

1. L-lactate reversible transport via proton symport
   H+ [extracellular space] + L-Lactate [extracellular space] <-> H+ [cytosol] + L-Lactate [cytosol]
   Genes: PS417_24105

2. O2 transport via diffusion
   O2 [extracellular space] -> O2 [cytosol]

3. acetate reversible transport via proton symport, EC 2.A.1.13.-
   Acetate [cytosol] + H+ [cytosol] -> Acetate [extracellular space] + H+ [extracellular space]

4. calcium transport in/out via proton antiporter, EC 2.A.19.-.-
   Ca2+ [cytosol] + H+ [extracellular space] <-> Ca2+ [extracellular space] + H+ [cytosol]
   Genes: PS417_03210

5. Transport of citrate, extracellular, EC 2.A.1.6.-
   H+ [extracellular space] + Citrate [extracellular space] <-> H+ [cytosol] + Citrate [cytosol]
   Genes: (PS417_19370 and PS417_00520) or PS417_07230

6. Uracil permease, EC 2.A.40.-.-
   H+ [extracellular space] + Uracil [extracellular space] <-> H+ [cytosol] + Uracil [cytosol]
   Genes: PS417_08045

7. Methanol diffusion
   Methanol [extracellular space] <-> Methanol [cytosol]

8. S-adenosylmethionine permease SAM3
   S-Adenosyl-L-methionine [extracellular space] + H+ [extracellular space] <-> H+ [cytosol] + S-Adenosyl-L-methionine [cytosol]

9. L-lysine transport out via proton antiport reversible
   L-Lysine [cytosol] + H+ [extracellular space] <-> L-Lysine [extracellular space] + H+ [cytosol]

10. Transport of putrescine, extracellular
   H+ [extracellular space] + Putrescine [extracellular space] <-> H+ [cytosol] + Putrescine [cytosol]

11. spermidine transport in via proton antiport
   Spermidine [cytosol] + H+ [extracellular space] <-> Spermidine [extracellular space] + H+ [cytosol]

12. L-glutamine reversible transport via proton symport
   H+ [extracellular space] + L-Glutamine [extracellular space] <-> L-Glutamine [cytosol] + H+ [cytosol]

13. Biotin uptake
   H+ [extracellular space] + BIOT [extracellular space] <-> H+ [cytosol] + BIOT [cytosol]

14. Thiamine transporter
   H+ [extracellular space] + Thiamin [extracellular space] <-> H+ [cytosol] + Thiamin [cytosol]

15. L-cysteine reversible transport via proton symport
   L-Cysteine [extracellular space] + H+ [extracellular space] <-> H+ [cytosol] + L-Cysteine [cytosol]

16. Pantothenate reversible transport via proton symport
   H+ [extracellular space] + PAN [extracellular space] <-> H+ [cytosol] + PAN [cytosol]

17. L-methionine reversible transport via proton symport
   L-Methionine [extracellular space] + H+ [extracellular space] <-> L-Methionine [cytosol] + H+ [cytosol]

18. L-proline transport in via proton symport
   L-Proline [extracellular space] + H+ [extracellular space] <-> L-Proline [cytosol] + H+ [cytosol]

Genes: PS417_24105, PS417_03210, PS417_19370, PS417_00520, PS417_07230, PS417_08045